One subsystem of AGORA2 Arcobacter butzleri JV22, a genome-scale metabolic model of Arcobacter butzleri JV22, version 2.01: 5 reactions and 3 genes.

1. Propanoate:CoA ligase (AMP-forming) irreversible
   ATP + H+ + Propionate -> Propinol adenylate + Diphosphate  (cytosol)
   Genes: HMPREF9401_RS11060

2. Propinol Adenylate:Coa Ligase (AMP-Forming) Ec:6.2.1.17 Ec:6.2.1.1
   Propinol adenylate + CoA <-> AMP + H+ + Propanoyl-CoA  (cytosol)
   Genes: HMPREF9401_RS11060
   MetaNetX MNXR5630

3. ATP:(R)-Glycerate 3-Phosphotransferase Ec:2.7.1.31
   ATP + D-glycerate -> 3-Phospho-D-glycerate + ADP + H+  (cytosol)
   Genes: HMPREF9401_RS01860
   MetaNetX MNXR2756

4. Isocitrate:NADP+ Oxidoreductase (Decarboxylating) Ec:1.1.1.42
   Isocitrate + NADP+ <-> oxalatosuccinate(3-) + H+ + NADPH  (cytosol)
   Genes: HMPREF9401_RS02675
   KEGG R01899; MetaNetX MNXR105340

5. Oxalosuccinate:NADP+ Oxidoreductase (Decarboxylating) Ec:1.1.1.42
   oxalatosuccinate(3-) + H+ -> 2-Oxoglutarate + CO2  (cytosol)
   Genes: HMPREF9401_RS02675
   KEGG R00268; MetaNetX MNXR105305

Subsystem: Unassigned